Galactose metabolism in an organism or community that the file does not name
Subsystem of SRR9206473.asm1 (Gibbons-Lab/2021_microbiome_course_data), a genome-scale metabolic model of an organism or community that the file does not name. It holds 5 reactions and 4 genes.
The model file names no subsystems; reactions are grouped by the subsystem or pathway that their identifiers have in BiGG, VMH, KEGG or MetaCyc, so a group may be only a fragment of its pathway.

- D-Galactose 6-phosphate <-> D-Tagatose 6-phosphate in the cytosol. Galactose-6-phosphate isomerase, no gene assigned.
- CTP + D-Tagatose 6-phosphate -> CDP + H+ + D-Tagatose 1,6-biphosphate in the cytosol. CT6PT, encoded by k141_1218_158.
- D-Tagatose 6-phosphate + UTP -> H+ + D-Tagatose 1,6-biphosphate + UDP in the cytosol. UT6PT, encoded by k141_1218_158.
- Beta D-Galactose -> D-Galactose in the cytosol. Aldose 1-epimerase (galactose) (EC 5.1.3.3), encoded by k141_1449_1 or k141_1895_33.
- H2O + Raffinose -> D-Galactose + Sucrose in the cytosol. Raffinose galactohydrolase (EC 3.2.1.22), encoded by k141_2485_52.